AGORA2 Campylobacter jejuni jejuni ICDCCJ07004: Fatty acid synthesis
Organism: Campylobacter jejuni jejuni ICDCCJ07004
115 reactions and 10 genes.

- 2-methylpropionyl-ACP,isobutyryl-ACP + H+ + Malonyl-[acyl-carrier protein] → 4-methyl-3-oxo-pentanoyl-ACP + acyl carrier protein + CO2 in the cytosol. 2-methylpropionyl-ACPmalonyl-[acyl-carrier-protein] C-acyltransferase (decarboxylating) (EC 2.3.1.41), encoded by (6666666.58937.peg.385 or 6666666.58937.peg.1464) and 6666666.58937.peg.502. MetaNetX MNXR47568.
- 4-methyl-3-oxo-pentanoyl-ACP + H+ + NADPH ⇌ 4-methyl-3-hydroxy-pentanoyl-ACP + NADP+ in the cytosol. 4-methyl-3-oxo-pentanoyl-ACPNADP+ oxidoreductase (EC 1.1.1.100), encoded by 6666666.58937.peg.495 or 6666666.58937.peg.930 or 6666666.58937.peg.494. MetaNetX MNXR27684.
- 4-methyl-3-hydroxy-pentanoyl-ACP → 4-methyl-trans-pent-2-enoyl-ACP + H2O in the cytosol. 4-methyl-3-hydroxy-pentanoyl-ACP hydro-lyase (EC 4.2.1.59), encoded by 6666666.58937.peg.329. MetaNetX MNXR27685.
- 4-methyl-trans-pent-2-enoyl-ACP + H+ + NADH → 4-methyl-pentanoyl-ACP + NAD+ in the cytosol. 4-methyl-trans-pent-2-enoyl-ACPNAD+ oxidoreductase (A-specific) (EC 1.3.1.9), encoded by 6666666.58937.peg.1562. MetaNetX MNXR27719.
- 4-methyl-pentanoyl-ACP + H+ + Malonyl-[acyl-carrier protein] → 6-methyl-3-oxo-heptanoyl-ACP + acyl carrier protein + CO2 in the cytosol. 4-methyl-pentanoyl-ACPmalonyl-[acyl-carrier-protein] C-acyltransferase (decarboxylating) (EC 2.3.1.41), encoded by (6666666.58937.peg.385 or 6666666.58937.peg.1464) and 6666666.58937.peg.502. MetaNetX MNXR47569.
- 6-methyl-3-oxo-heptanoyl-ACP + H+ + NADPH ⇌ 6-methyl-3-hydroxy-heptanoyl-ACP + NADP+ in the cytosol. 6-methyl-3-oxo-heptanoyl-ACPNADP+ oxidoreductase (EC 1.1.1.100), encoded by 6666666.58937.peg.495 or 6666666.58937.peg.930 or 6666666.58937.peg.494. MetaNetX MNXR27688.
- 6-methyl-3-hydroxy-heptanoyl-ACP → 6-methyl-trans-hept-2-enoyl-ACP + H2O in the cytosol. 6-methyl-3-hydroxy-heptanoyl-ACP hydro-lyase (EC 4.2.1.59), encoded by 6666666.58937.peg.329. MetaNetX MNXR27689.
- 6-methyl-trans-hept-2-enoyl-ACP + H+ + NADH → 6-methyl-heptanoyl-ACP + NAD+ in the cytosol. 6-methyl-trans-hept-2-enoyl-ACPNAD+ oxidoreductase (A-specific) (EC 1.3.1.9), encoded by 6666666.58937.peg.1562. MetaNetX MNXR27720.
- 6-methyl-heptanoyl-ACP + H+ + Malonyl-[acyl-carrier protein] → 8-methyl-3-oxo-nonanoyl-ACP + acyl carrier protein + CO2 in the cytosol. 6-methyl-heptanoyl-ACPmalonyl-[acyl-carrier-protein] C-acyltransferase (decarboxylating) (EC 2.3.1.41), encoded by (6666666.58937.peg.385 or 6666666.58937.peg.1464) and 6666666.58937.peg.502. MetaNetX MNXR47570.
- 8-methyl-3-oxo-nonanoyl-ACP + H+ + NADPH ⇌ 8-methyl-3-hydroxy-nonanoyl-ACP + NADP+ in the cytosol. 8-methyl-3-oxo-nonanoyl-ACPNADP+ oxidoreductase (EC 1.1.1.100), encoded by 6666666.58937.peg.495 or 6666666.58937.peg.930 or 6666666.58937.peg.494. MetaNetX MNXR27692.
- 8-methyl-3-hydroxy-nonanoyl-ACP → 8-methyl-trans-non-2-enoyl-ACP + H2O in the cytosol. 8-methyl-3-hydroxy-nonanoyl-ACP hydro-lyase (EC 4.2.1.59), encoded by 6666666.58937.peg.329. MetaNetX MNXR27693.
- 8-methyl-trans-non-2-enoyl-ACP + H+ + NADH → 8-methyl-nonanoyl-ACP + NAD+ in the cytosol. 8-methyl-trans-non-2-enoyl-ACPNAD+ oxidoreductase (A-specific) (EC 1.3.1.9), encoded by 6666666.58937.peg.1562. MetaNetX MNXR27721.
- 8-methyl-nonanoyl-ACP + H+ + Malonyl-[acyl-carrier protein] → 10-methyl-3-oxo-undecanoyl-ACP + acyl carrier protein + CO2 in the cytosol. 8-methyl-nonanoyl-ACPmalonyl-[acyl-carrier-protein] C-acyltransferase (decarboxylating) (EC 2.3.1.41), encoded by (6666666.58937.peg.385 or 6666666.58937.peg.1464) and 6666666.58937.peg.502. MetaNetX MNXR47571.
- 10-methyl-3-oxo-undecanoyl-ACP + H+ + NADPH ⇌ 10-methyl-3-hydroxy-undecanoyl-ACP + NADP+ in the cytosol. 10-methyl-3-oxo-undecanoyl-ACPNADP+ oxidoreductase (EC 1.1.1.100), encoded by 6666666.58937.peg.495 or 6666666.58937.peg.930 or 6666666.58937.peg.494. MetaNetX MNXR27696.
- 10-methyl-3-hydroxy-undecanoyl-ACP → 10-methyl-trans-undec-2-enoyl-ACP + H2O in the cytosol. 10-methyl-3-hydroxy-undecanoyl-ACP hydro-lyase (EC 4.2.1.59), encoded by 6666666.58937.peg.329. MetaNetX MNXR27697.
- 10-methyl-trans-undec-2-enoyl-ACP + H+ + NADH → 10-methyl-undecanoyl-ACP + NAD+ in the cytosol. 10-methyl-trans-undec-2-enoyl-ACPNAD+ oxidoreductase (A-specific) (EC 1.3.1.9), encoded by 6666666.58937.peg.1562. MetaNetX MNXR27722.
- 10-methyl-undecanoyl-ACP + H+ + Malonyl-[acyl-carrier protein] → 12-methyl-3-oxo-tridecanoyl-ACP + acyl carrier protein + CO2 in the cytosol. 10-methyl-undecanoyl-ACPmalonyl-[acyl-carrier-protein] C-acyltransferase (decarboxylating) (EC 2.3.1.41), encoded by (6666666.58937.peg.385 or 6666666.58937.peg.1464) and 6666666.58937.peg.502. MetaNetX MNXR47572.
- 12-methyl-3-oxo-tridecanoyl-ACP + H+ + NADPH ⇌ 12-methyl-3-hydroxy-tridecanoyl-ACP + NADP+ in the cytosol. 12-methyl-3-oxo-tridecanoyl-ACPNADP+ oxidoreductase (EC 1.1.1.100), encoded by 6666666.58937.peg.495 or 6666666.58937.peg.930 or 6666666.58937.peg.494. MetaNetX MNXR27700.
- 12-methyl-3-hydroxy-tridecanoyl-ACP → 12-methyl-trans-tridec-2-enoyl-ACP + H2O in the cytosol. 12-methyl-3-hydroxy-tridecanoyl-ACP hydro-lyase (EC 4.2.1.59), encoded by 6666666.58937.peg.329. MetaNetX MNXR27701.
- 12-methyl-trans-tridec-2-enoyl-ACP + H+ + NADH → 12-methyl-tridecanoyl-ACP + NAD+ in the cytosol. 12-methyl-trans-tridec-2-enoyl-ACPNAD+ oxidoreductase (A-specific) (EC 1.3.1.9), encoded by 6666666.58937.peg.1562. MetaNetX MNXR27723.
- 12-methyl-tridecanoyl-ACP + H+ + Malonyl-[acyl-carrier protein] → 14-methyl-3-oxo-pentadecanoyl-ACP + acyl carrier protein + CO2 in the cytosol. 12-methyl-tridecanoyl-ACPmalonyl-[acyl-carrier-protein] C-acyltransferase (decarboxylating) (EC 2.3.1.41), encoded by (6666666.58937.peg.385 or 6666666.58937.peg.1464) and 6666666.58937.peg.502. MetaNetX MNXR47573.
- 14-methyl-3-oxo-pentadecanoyl-ACP + H+ + NADPH ⇌ 14-methyl-3-hydroxy-pentadecanoyl-ACP + NADP+ in the cytosol. 14-methyl-3-oxo-pentadecanoyl-ACPNADP+ oxidoreductase (EC 1.1.1.100), encoded by 6666666.58937.peg.495 or 6666666.58937.peg.930 or 6666666.58937.peg.494. MetaNetX MNXR27704.
- 14-methyl-3-hydroxy-pentadecanoyl-ACP → 14-methyl-trans-pentadec-2-enoyl-ACP + H2O in the cytosol. 14-methyl-3-hydroxy-pentadecanoyl-ACP hydro-lyase (EC 4.2.1.59), encoded by 6666666.58937.peg.329. MetaNetX MNXR27705.
- 14-methyl-trans-pentadec-2-enoyl-ACP + H+ + NADH → 14-methyl-pentadecanoyl-ACP + NAD+ in the cytosol. 14-methyl-trans-pentadec-2-enoyl-ACPNAD+ oxidoreductase (A-specific) (EC 1.3.1.9), encoded by 6666666.58937.peg.1562. MetaNetX MNXR27724.
- 3-methylbutanoyl-ACP,isovaleryl-ACP + H+ + Malonyl-[acyl-carrier protein] → 5-methyl-3-oxo-hexanoyl-ACP + acyl carrier protein + CO2 in the cytosol. 3-methylbutanoyl-ACPmalonyl-[acyl-carrier-protein] C-acyltransferase (decarboxylating) (EC 2.3.1.41), encoded by (6666666.58937.peg.385 or 6666666.58937.peg.1464) and 6666666.58937.peg.502. MetaNetX MNXR47561.
- 5-methyl-3-oxo-hexanoyl-ACP + H+ + NADPH ⇌ 5-methyl-3-hydroxy-hexanoyl-ACP + NADP+ in the cytosol. 5-methyl-3-oxo-hexanoyl-ACPNADP+ oxidoreductase (EC 1.1.1.100), encoded by 6666666.58937.peg.495 or 6666666.58937.peg.930 or 6666666.58937.peg.494. MetaNetX MNXR27659.
- 5-methyl-3-hydroxy-hexanoyl-ACP → 5-methyl-trans-hex-2-enoyl-ACP + H2O in the cytosol. 5-methyl-3-hydroxy-hexanoyl-ACP hydro-lyase (EC 4.2.1.59), encoded by 6666666.58937.peg.329. MetaNetX MNXR27660.
- 5-methyl-trans-hex-2-enoyl-ACP + H+ + NADH → 5-methyl-hexanoyl-ACP + NAD+ in the cytosol. 5-methyl-trans-hex-2-enoyl-ACPNAD+ oxidoreductase (A-specific) (EC 1.3.1.9), encoded by 6666666.58937.peg.1562. MetaNetX MNXR27713.
- 5-methyl-hexanoyl-ACP + H+ + Malonyl-[acyl-carrier protein] → 7-methyl-3-oxo-octanoyl-ACP + acyl carrier protein + CO2 in the cytosol. 5-methyl-hexanoyl-ACPmalonyl-[acyl-carrier-protein] C-acyltransferase (decarboxylating) (EC 2.3.1.41), encoded by (6666666.58937.peg.385 or 6666666.58937.peg.1464) and 6666666.58937.peg.502. MetaNetX MNXR47562.
- 7-methyl-3-oxo-octanoyl-ACP + H+ + NADPH ⇌ 7-methyl-3-hydroxy-octanoyl-ACP + NADP+ in the cytosol. 7-methyl-3-oxo-octanoyl-ACPNADP+ oxidoreductase (EC 1.1.1.100), encoded by 6666666.58937.peg.495 or 6666666.58937.peg.930 or 6666666.58937.peg.494. MetaNetX MNXR27663.
- 7-methyl-3-hydroxy-octanoyl-ACP → 7-methyl-trans-oct-2-enoyl-ACP + H2O in the cytosol. 7-methyl-3-hydroxy-octanoyl-ACP hydro-lyase (EC 4.2.1.59), encoded by 6666666.58937.peg.329. MetaNetX MNXR27664.
- 7-methyl-trans-oct-2-enoyl-ACP + H+ + NADH → 7-methyl-octanoyl-ACP + NAD+ in the cytosol. 7-methyl-trans-oct-2-enoyl-ACPNAD+ oxidoreductase (A-specific) (EC 1.3.1.9), encoded by 6666666.58937.peg.1562. MetaNetX MNXR27714.
- 7-methyl-octanoyl-ACP + H+ + Malonyl-[acyl-carrier protein] → 9-methyl-3-oxo-decanoyl-ACP + acyl carrier protein + CO2 in the cytosol. 7-methyl-octanoyl-ACPmalonyl-[acyl-carrier-protein] C-acyltransferase (decarboxylating) (EC 2.3.1.41), encoded by (6666666.58937.peg.385 or 6666666.58937.peg.1464) and 6666666.58937.peg.502. MetaNetX MNXR47563.
- 9-methyl-3-oxo-decanoyl-ACP + H+ + NADPH ⇌ 9-methyl-3-hydroxy-decanoyl-ACP + NADP+ in the cytosol. 9-methyl-3-oxo-decanoyl-ACPNADP+ oxidoreductase (EC 1.1.1.100), encoded by 6666666.58937.peg.495 or 6666666.58937.peg.930 or 6666666.58937.peg.494. MetaNetX MNXR27667.
- 9-methyl-3-hydroxy-decanoyl-ACP → 9-methyl-trans-dec-2-enoyl-ACP + H2O in the cytosol. 9-methyl-3-hydroxy-decanoyl-ACP hydro-lyase (EC 4.2.1.59), encoded by 6666666.58937.peg.329. MetaNetX MNXR27668.
- 9-methyl-trans-dec-2-enoyl-ACP + H+ + NADH → 9-methyl-decanoyl-ACP + NAD+ in the cytosol. 9-methyl-trans-dec-2-enoyl-ACPNAD+ oxidoreductase (A-specific) (EC 1.3.1.9), encoded by 6666666.58937.peg.1562. MetaNetX MNXR27715.
- 9-methyl-decanoyl-ACP + H+ + Malonyl-[acyl-carrier protein] → 11-methyl-3-oxo-dodecanoyl-ACP + acyl carrier protein + CO2 in the cytosol. 9-methyl-decanoyl-ACPmalonyl-[acyl-carrier-protein] C-acyltransferase (decarboxylating) (EC 2.3.1.41), encoded by (6666666.58937.peg.385 or 6666666.58937.peg.1464) and 6666666.58937.peg.502. MetaNetX MNXR47564.
- 11-methyl-3-oxo-dodecanoyl-ACP + H+ + NADPH ⇌ 11-methyl-3-hydroxy-dodecanoyl-ACP + NADP+ in the cytosol. 11-methyl-3-oxo-dodecanoyl-ACPNADP+ oxidoreductase (EC 1.1.1.100), encoded by 6666666.58937.peg.495 or 6666666.58937.peg.930 or 6666666.58937.peg.494. MetaNetX MNXR27671.
- 11-methyl-3-hydroxy-dodecanoyl-ACP → 11-methyl-trans-dodec-2-enoyl-ACP + H2O in the cytosol. 11-methyl-3-hydroxy-dodecanoyl-ACP hydro-lyase (EC 4.2.1.59), encoded by 6666666.58937.peg.329. MetaNetX MNXR27672.
- 11-methyl-trans-dodec-2-enoyl-ACP + H+ + NADH → 11-methyl-dodecanoyl-ACP + NAD+ in the cytosol. 11-methyl-trans-dodec-2-enoyl-ACPNAD+ oxidoreductase (A-specific) (EC 1.3.1.9), encoded by 6666666.58937.peg.1562. MetaNetX MNXR27716.
- 11-methyl-dodecanoyl-ACP + H+ + Malonyl-[acyl-carrier protein] → 13-methyl-3-oxo-tetra-decanoyl-ACP + acyl carrier protein + CO2 in the cytosol. 11-methyl-dodecanoyl-ACPmalonyl-[acyl-carrier-protein] C-acyltransferase (decarboxylating) (EC 2.3.1.41), encoded by (6666666.58937.peg.385 or 6666666.58937.peg.1464) and 6666666.58937.peg.502. MetaNetX MNXR47565.
- 13-methyl-3-oxo-tetra-decanoyl-ACP + H+ + NADPH ⇌ 13-methyl-3-hydroxy-tetra-decanoyl-ACP + NADP+ in the cytosol. 13-methyl-3-oxo-tetra-decanoyl-ACPNADP+ oxidoreductase (EC 1.1.1.100), encoded by 6666666.58937.peg.495 or 6666666.58937.peg.930 or 6666666.58937.peg.494. MetaNetX MNXR27675.
- 13-methyl-3-hydroxy-tetra-decanoyl-ACP → 13-methyl-trans-tetra-dec-2-enoyl-ACP + H2O in the cytosol. 13-methyl-3-hydroxy-tetra-decanoyl-ACP hydro-lyase (EC 4.2.1.59), encoded by 6666666.58937.peg.329. MetaNetX MNXR27676.
- 13-methyl-trans-tetra-dec-2-enoyl-ACP + H+ + NADH → 13-methyl-tetra-decanoyl-ACP + NAD+ in the cytosol. 13-methyl-trans-tetra-dec-2-enoyl-ACPNAD+ oxidoreductase (A-specific) (EC 1.3.1.9), encoded by 6666666.58937.peg.1562. MetaNetX MNXR27717.
- 13-methyl-tetra-decanoyl-ACP + H+ + Malonyl-[acyl-carrier protein] → 15-methyl-3-oxo-hexa-decanoyl-ACP + acyl carrier protein + CO2 in the cytosol. 13-methyl-tetra-decanoyl-ACPmalonyl-[acyl-carrier-protein] C-acyltransferase (decarboxylating) (EC 2.3.1.41), encoded by (6666666.58937.peg.385 or 6666666.58937.peg.1464) and 6666666.58937.peg.502. MetaNetX MNXR47566.
- 15-methyl-3-oxo-hexa-decanoyl-ACP + H+ + NADPH ⇌ 15-methyl-3-hydroxy-hexa-decanoyl-ACP + NADP+ in the cytosol. 15-methyl-3-oxo-hexa-decanoyl-ACPNADP+ oxidoreductase (EC 1.1.1.100), encoded by 6666666.58937.peg.495 or 6666666.58937.peg.930 or 6666666.58937.peg.494. MetaNetX MNXR27679.
- 15-methyl-3-hydroxy-hexa-decanoyl-ACP → 15-methyl-trans-hexa-dec-2-enoyl-ACP + H2O in the cytosol. 15-methyl-3-hydroxy-hexa-decanoyl-ACP hydro-lyase (EC 4.2.1.59), encoded by 6666666.58937.peg.329. MetaNetX MNXR27680.
- 15-methyl-trans-hexa-dec-2-enoyl-ACP + H+ + NADH → 15-methyl-hexa-decanoyl-ACP + NAD+ in the cytosol. 15-methyl-trans-hexa-dec-2-enoyl-ACPNAD+ oxidoreductase (A-specific) (EC 1.3.1.9), encoded by 6666666.58937.peg.1562. MetaNetX MNXR27718.
- 2-methylbutanoyl-ACP,2-methylbutyryl-ACP + H+ + Malonyl-[acyl-carrier protein] → 4-methyl-3-oxo-hexanoyl-ACP + acyl carrier protein + CO2 in the cytosol. 4-methyl-3-oxo-hexanoyl-ACPmalonyl-[acyl-carrier-protein] C-acyltransferase (decarboxylating) (EC 2.3.1.41), encoded by (6666666.58937.peg.385 or 6666666.58937.peg.1464) and 6666666.58937.peg.502. MetaNetX MNXR47554.
- 4-methyl-3-oxo-hexanoyl-ACP + H+ + NADPH ⇌ 4-methyl-3-hydroxy-hexanoyl-ACP + NADP+ in the cytosol. 4-methyl-3-oxo-hexanoyl-ACPNADP+ oxidoreductase (EC 1.1.1.100), encoded by 6666666.58937.peg.495 or 6666666.58937.peg.930 or 6666666.58937.peg.494. MetaNetX MNXR27634.
- 4-methyl-3-hydroxy-hexanoyl-ACP → 4-methyl-trans-hex-2-enoyl-ACP + H2O in the cytosol. 4-methyl-3-hydroxy-hexanoyl-ACP hydro-lyase (EC 4.2.1.59), encoded by 6666666.58937.peg.329. MetaNetX MNXR27635.
- 4-methyl-trans-hex-2-enoyl-ACP + H+ + NADH → 4-methyl-hexanoyl-ACP + NAD+ in the cytosol. 4-methyl-trans-hex-2-enoyl-ACPNAD+ oxidoreductase (A-specific) (EC 1.3.1.9), encoded by 6666666.58937.peg.1562. MetaNetX MNXR27707.
- 4-methyl-hexanoyl-ACP + H+ + Malonyl-[acyl-carrier protein] → 6-methyl-3-oxo-octanoyl-ACP + acyl carrier protein + CO2 in the cytosol. 4-methyl-hexanoyl-ACPmalonyl-[acyl-carrier-protein] C-acyltransferase (decarboxylating) (EC 2.3.1.41), encoded by (6666666.58937.peg.385 or 6666666.58937.peg.1464) and 6666666.58937.peg.502. MetaNetX MNXR47555.
- 6-methyl-3-oxo-octanoyl-ACP + H+ + NADPH ⇌ 6-methyl-3-hydroxy-octanoyl-ACP + NADP+ in the cytosol. 6-methyl-3-oxo-octanoyl-ACPNADP+ oxidoreductase (EC 1.1.1.100), encoded by 6666666.58937.peg.495 or 6666666.58937.peg.930 or 6666666.58937.peg.494. MetaNetX MNXR27638.
- 6-methyl-3-hydroxy-octanoyl-ACP → 6-methyl-trans-oct-2-enoyl-ACP + H2O in the cytosol. 6-methyl-3-hydroxy-octanoyl-ACP hydro-lyase (EC 4.2.1.59), encoded by 6666666.58937.peg.329. MetaNetX MNXR27639.
- 6-methyl-trans-oct-2-enoyl-ACP + H+ + NADH → 6-methyl-octanoyl-ACP + NAD+ in the cytosol. 6-methyl-trans-oct-2-enoyl-ACPNAD+ oxidoreductase (A-specific) (EC 1.3.1.9), encoded by 6666666.58937.peg.1562. MetaNetX MNXR27708.
- 6-methyl-octanoyl-ACP + H+ + Malonyl-[acyl-carrier protein] → 8-methyl-3-oxo-decanoyl-ACP + acyl carrier protein + CO2 in the cytosol. 6-methyl-octanoyl-ACPmalonyl-[acyl-carrier-protein] C-acyltransferase (decarboxylating) (EC 2.3.1.41), encoded by (6666666.58937.peg.385 or 6666666.58937.peg.1464) and 6666666.58937.peg.502. MetaNetX MNXR47556.
- 8-methyl-3-oxo-decanoyl-ACP + H+ + NADPH ⇌ 8-methyl-3-hydroxy-decanoyl-ACP + NADP+ in the cytosol. 8-methyl-3-oxo-decanoyl-ACPNADP+ oxidoreductase (EC 1.1.1.100), encoded by 6666666.58937.peg.495 or 6666666.58937.peg.930 or 6666666.58937.peg.494. MetaNetX MNXR27642.
- 8-methyl-3-hydroxy-decanoyl-ACP → 8-methyl-trans-dec-2-enoyl-ACP + H2O in the cytosol. 8-methyl-3-hydroxy-decanoyl-ACP hydro-lyase (EC 4.2.1.59), encoded by 6666666.58937.peg.329. MetaNetX MNXR27643.
- 8-methyl-trans-dec-2-enoyl-ACP + H+ + NADH → 8-methyl-decanoyl-ACP + NAD+ in the cytosol. 8-methyl-trans-dec-2-enoyl-ACPNAD+ oxidoreductase (A-specific) (EC 1.3.1.9), encoded by 6666666.58937.peg.1562. MetaNetX MNXR27709.
- 8-methyl-decanoyl-ACP + H+ + Malonyl-[acyl-carrier protein] → 10-methyl-3-oxo-dodecanoyl-ACP + acyl carrier protein + CO2 in the cytosol. 8-methyl-decanoyl-ACPmalonyl-[acyl-carrier-protein] C-acyltransferase (decarboxylating) (EC 2.3.1.41), encoded by (6666666.58937.peg.385 or 6666666.58937.peg.1464) and 6666666.58937.peg.502. MetaNetX MNXR47557.
- 10-methyl-3-oxo-dodecanoyl-ACP + H+ + NADPH ⇌ 10-methyl-3-hydroxy-dodecanoyl-ACP + NADP+ in the cytosol. 10-methyl-3-oxo-dodecanoyl-ACPNADP+ oxidoreductase (EC 1.1.1.100), encoded by 6666666.58937.peg.495 or 6666666.58937.peg.930 or 6666666.58937.peg.494. MetaNetX MNXR27646.
- 10-methyl-3-hydroxy-dodecanoyl-ACP → 10-methyl-trans-dodec-2-enoyl-ACP + H2O in the cytosol. 10-methyl-3-hydroxy-dodecanoyl-ACP hydro-lyase (EC 4.2.1.59), encoded by 6666666.58937.peg.329. MetaNetX MNXR27647.
- 10-methyl-trans-dodec-2-enoyl-ACP + H+ + NADH → 10-methyl-dodecanoyl-ACP + NAD+ in the cytosol. 10-methyl-trans-dodec-2-enoyl-ACPNAD+ oxidoreductase (A-specific) (EC 1.3.1.9), encoded by 6666666.58937.peg.1562. MetaNetX MNXR27710.
- 10-methyl-dodecanoyl-ACP + H+ + Malonyl-[acyl-carrier protein] → 12-methyl-3-oxo-tetra-decanoyl-ACP + acyl carrier protein + CO2 in the cytosol. 10-methyl-dodecanoyl-ACPmalonyl-[acyl-carrier-protein] C-acyltransferase (decarboxylating) (EC 2.3.1.41), encoded by (6666666.58937.peg.385 or 6666666.58937.peg.1464) and 6666666.58937.peg.502. MetaNetX MNXR47558.
- 12-methyl-3-oxo-tetra-decanoyl-ACP + H+ + NADPH ⇌ 12-methyl-3-hydroxy-tetra-decanoyl-ACP + NADP+ in the cytosol. 12-methyl-3-oxo-tetra-decanoyl-ACPNADP+ oxidoreductase (EC 1.1.1.100), encoded by 6666666.58937.peg.495 or 6666666.58937.peg.930 or 6666666.58937.peg.494. MetaNetX MNXR27650.
- 12-methyl-3-hydroxy-tetra-decanoyl-ACP → 12-methyl-trans-tetra-dec-2-enoyl-ACP + H2O in the cytosol. 12-methyl-3-hydroxy-tetra-decanoyl-ACP hydro-lyase (EC 4.2.1.59), encoded by 6666666.58937.peg.329. MetaNetX MNXR27651.
- 12-methyl-trans-tetra-dec-2-enoyl-ACP + H+ + NADH → 12-methyl-tetra-decanoyl-ACP + NAD+ in the cytosol. 12-methyl-trans-tetra-dec-2-enoyl-ACPNAD+ oxidoreductase (A-specific) (EC 1.3.1.9), encoded by 6666666.58937.peg.1562. MetaNetX MNXR27711.
- 12-methyl-tetra-decanoyl-ACP + H+ + Malonyl-[acyl-carrier protein] → 14-methyl-3-oxo-hexa-decanoyl-ACP + acyl carrier protein + CO2 in the cytosol. 12-methyl-tetra-decanoyl-ACPmalonyl-[acyl-carrier-protein] C-acyltransferase (decarboxylating) (EC 2.3.1.41), encoded by (6666666.58937.peg.385 or 6666666.58937.peg.1464) and 6666666.58937.peg.502. MetaNetX MNXR47559.
- 14-methyl-3-oxo-hexa-decanoyl-ACP + H+ + NADPH ⇌ 14-methyl-3-hydroxy-hexa-decanoyl-ACP + NADP+ in the cytosol. 14-methyl-3-oxo-hexa-decanoyl-ACPNADP+ oxidoreductase (EC 1.1.1.100), encoded by 6666666.58937.peg.495 or 6666666.58937.peg.930 or 6666666.58937.peg.494. MetaNetX MNXR27654.
- 14-methyl-3-hydroxy-hexa-decanoyl-ACP → 14-methyl-trans-hexa-dec-2-enoyl-ACP + H2O in the cytosol. 14-methyl-3-hydroxy-hexa-decanoyl-ACP hydro-lyase (EC 4.2.1.59), encoded by 6666666.58937.peg.329. MetaNetX MNXR27655.
- 14-methyl-trans-hexa-dec-2-enoyl-ACP + H+ + NADH → 14-methyl-hexa-decanoyl-ACP + NAD+ in the cytosol. 14-methyl-trans-hexa-dec-2-enoyl-ACPNAD+ oxidoreductase (A-specific) (EC 1.3.1.9), encoded by 6666666.58937.peg.1562. MetaNetX MNXR27712.
- ATP + CoA + tetradecanoate (n-C14:0) ⇌ AMP + Diphosphate + Tetradecanoyl-CoA (n-C14:0CoA) in the cytosol. fatty-acid--CoA ligase (tetradecanoate), encoded by 6666666.58937.peg.1468 or 6666666.58937.peg.1467. MetaNetX MNXR99145.
- ATP + CoA + Hexadecanoate (n-C16:0) → AMP + Palmitoyl-CoA (n-C16:0CoA) + Diphosphate in the cytosol. C160 Fatty Acid Activation (EC 6.2.1.3), encoded by 6666666.58937.peg.1468 or 6666666.58937.peg.1467.
- ATP + CoA + Hexadecenoate (n-C16:1) ⇌ AMP + Hexadecenoyl-CoA (n-C16:1CoA) + Diphosphate in the cytosol. Fatty-Acid- Coenzyme A Ligase (Hexadecenoate), encoded by 6666666.58937.peg.1468 or 6666666.58937.peg.1467. MetaNetX MNXR99156.
- ATP + CoA + octadecanoate (n-C18:0) → AMP + Diphosphate + Stearoyl-CoA (n-C18:0CoA) in the cytosol. C180 Fatty Acid Activation (EC 6.2.1.3), encoded by 6666666.58937.peg.1468 or 6666666.58937.peg.1467.
- ATP + CoA + octadecenoate (n-C18:1) → AMP + Octadecenoyl-CoA (n-C18:1CoA) + Diphosphate in the cytosol. C181 Fatty Acid Activation (EC 6.2.1.3), encoded by 6666666.58937.peg.1468 or 6666666.58937.peg.1467.
- ATP + CoA + Fatty acid (Anteiso-C15:0) ⇌ fa4coa,Anteiso-C15:0 CoA Anteisopentadecanoyl-CoA + AMP + Diphosphate in the cytosol. fatty-acid--CoA ligase (ANTEISO15) (EC 6.2.1.3), encoded by 6666666.58937.peg.1468 or 6666666.58937.peg.1467. MetaNetX MNXR27602.
- ATP + CoA + Fatty acid (Anteiso-C17:0) ⇌ fa12coa,Anteiso-C17:0 CoA Anteisoheptadecanoyl-CoA + AMP + Diphosphate in the cytosol. fatty-acid--CoA ligase (ANTEISO17) (EC 6.2.1.3), encoded by 6666666.58937.peg.1468 or 6666666.58937.peg.1467. MetaNetX MNXR27605.
- ATP + CoA + Fatty acid (Iso-C14:0) ⇌ AMP + fa1coa,Iso-C14:0 CoA Isotetradecanoyl-CoA + Diphosphate in the cytosol. fatty-acid--CoA ligase (ISO14) (EC 6.2.1.3), encoded by 6666666.58937.peg.1468 or 6666666.58937.peg.1467. MetaNetX MNXR27601.
- ATP + CoA + Fatty acid (Iso-C15:0) ⇌ AMP + fa3coa,Iso-C15:0 CoA Isopentadecanoyl-CoA + Diphosphate in the cytosol. fatty-acid--CoA ligase (ISO15) (EC 6.2.1.3), encoded by 6666666.58937.peg.1468 or 6666666.58937.peg.1467. MetaNetX MNXR27603.
- ATP + CoA + Fatty acid (iso-C16:0) ⇌ AMP + fa6coa,Iso-C16:0 CoA Isohexadecanoyl-CoA + Diphosphate in the cytosol. fatty-acid--CoA ligase (ISO16) (EC 6.2.1.3), encoded by 6666666.58937.peg.1468 or 6666666.58937.peg.1467. MetaNetX MNXR27604.
- ATP + CoA + Fatty acid (Iso-C17:0) ⇌ AMP + fa11coa, Iso-C17:0 CoA Isoheptadecanoyl-CoA + Diphosphate in the cytosol. fatty-acid--CoA ligase (ISO17) (EC 6.2.1.3), encoded by 6666666.58937.peg.1468 or 6666666.58937.peg.1467. MetaNetX MNXR27606.
- Acetyl-ACP + H+ + Malonyl-[acyl-carrier protein] → acyl carrier protein + Acetoacetyl-ACP + CO2 in the cytosol. beta-ketoacyl-ACP synthase (EC 2.3.1.41), encoded by (6666666.58937.peg.385 or 6666666.58937.peg.1464) and 6666666.58937.peg.502. MetaNetX MNXR83172.
- Acetoacetyl-ACP + H+ + NADPH ⇌ (3R)-3-Hydroxyacyl-[acyl-carrier protein] + NADP+ in the cytosol. 3-oxoacyl-[acyl-carrier-protein] reductase (n-C4:0) (EC 1.1.1.100), encoded by 6666666.58937.peg.495 or 6666666.58937.peg.930 or 6666666.58937.peg.494. MetaNetX MNXR74285.
- (3R)-3-Hydroxyacyl-[acyl-carrier protein] → But-2-enoyl-[acyl-carrier protein] + H2O in the cytosol. 3-hydroxyacyl-[acyl-carrier-protein] dehydratase (n-C4:0) (EC 4.2.1.59), encoded by 6666666.58937.peg.329. MetaNetX MNXR71008.
- But-2-enoyl-[acyl-carrier protein] + H+ + NADH → Butyryl-ACP (n-C4:0ACP) + NAD+ in the cytosol. enoyl-[acyl-carrier-protein] reductase (NADH) (n-C4:0) (EC 1.3.1.9), encoded by 6666666.58937.peg.1562.
- Butyryl-ACP (n-C4:0ACP) + H+ + Malonyl-[acyl-carrier protein] → 3-Oxohexanoyl-[acyl-carrier protein] + acyl carrier protein + CO2 in the cytosol. 3-oxoacyl-[acyl-carrier-protein] synthase (n-C6:0) (EC 2.3.1.41), encoded by (6666666.58937.peg.385 or 6666666.58937.peg.1464) and 6666666.58937.peg.502. MetaNetX MNXR81385.
- 3-Oxohexanoyl-[acyl-carrier protein] + H+ + NADPH ⇌ (R)-3-Hydroxyhexanoyl-[acyl-carrier protein] + NADP+ in the cytosol. 3-oxoacyl-[acyl-carrier-protein] reductase (n-C6:0) (EC 1.1.1.100), encoded by 6666666.58937.peg.495 or 6666666.58937.peg.930 or 6666666.58937.peg.494. MetaNetX MNXR68190.
- (R)-3-Hydroxyhexanoyl-[acyl-carrier protein] → H2O + trans-Hex-2-enoyl-[acyl-carrier protein] in the cytosol. 3-hydroxyacyl-[acyl-carrier-protein] dehydratase (n-C6:0) (EC 4.2.1.59), encoded by 6666666.58937.peg.329. MetaNetX MNXR68177.
- H+ + NADH + trans-Hex-2-enoyl-[acyl-carrier protein] → Hexanoyl-ACP (n-C6:0ACP) + NAD+ in the cytosol. enoyl-[acyl-carrier-protein] reductase (NADH) (n-C6:0) (EC 1.3.1.9), encoded by 6666666.58937.peg.1562. MetaNetX MNXR68780.
- H+ + Hexanoyl-ACP (n-C6:0ACP) + Malonyl-[acyl-carrier protein] → 3-Oxooctanoyl-[acyl-carrier protein] + acyl carrier protein + CO2 in the cytosol. 3-oxoacyl-[acyl-carrier-protein] synthase (n-C8:0) (EC 2.3.1.41), encoded by (6666666.58937.peg.385 or 6666666.58937.peg.1464) and 6666666.58937.peg.502. MetaNetX MNXR81386.
- 3-Oxooctanoyl-[acyl-carrier protein] + H+ + NADPH ⇌ (R)-3-Hydroxyoctanoyl-[acyl-carrier protein] + NADP+ in the cytosol. 3-oxoacyl-[acyl-carrier-protein] reductase (n-C8:0) (EC 1.1.1.100), encoded by 6666666.58937.peg.495 or 6666666.58937.peg.930 or 6666666.58937.peg.494. MetaNetX MNXR68191.
- (R)-3-Hydroxyoctanoyl-[acyl-carrier protein] → H2O + trans-Oct-2-enoyl-[acyl-carrier protein] in the cytosol. 3-hydroxyacyl-[acyl-carrier-protein] dehydratase (n-C8:0) (EC 4.2.1.59), encoded by 6666666.58937.peg.329. MetaNetX MNXR68178.
- H+ + NADH + trans-Oct-2-enoyl-[acyl-carrier protein] → NAD+ + Octanoyl-ACP (n-C8:0ACP) in the cytosol. enoyl-[acyl-carrier-protein] reductase (NADH) (n-C8:0) (EC 1.3.1.9), encoded by 6666666.58937.peg.1562. MetaNetX MNXR68782.
- H+ + Malonyl-[acyl-carrier protein] + Octanoyl-ACP (n-C8:0ACP) → 3-Oxodecanoyl-[acyl-carrier protein] + acyl carrier protein + CO2 in the cytosol. 3-oxoacyl-[acyl-carrier-protein] synthase (n-C10:0) (EC 2.3.1.41), encoded by (6666666.58937.peg.385 or 6666666.58937.peg.1464) and 6666666.58937.peg.502. MetaNetX MNXR81380.
- 3-Oxodecanoyl-[acyl-carrier protein] + H+ + NADPH ⇌ (R)-3-Hydroxydecanoyl-[acyl-carrier protein] + NADP+ in the cytosol. 3-oxoacyl-[acyl-carrier-protein] reductase (n-C10:0) (EC 1.1.1.100), encoded by 6666666.58937.peg.495 or 6666666.58937.peg.930 or 6666666.58937.peg.494. MetaNetX MNXR68183.
- (R)-3-Hydroxydecanoyl-[acyl-carrier protein] → H2O + trans-Dec-2-enoyl-[acyl-carrier protein] in the cytosol. 3-hydroxyacyl-[acyl-carrier-protein] dehydratase (n-C10:0) (EC 4.2.1.59), encoded by 6666666.58937.peg.329. MetaNetX MNXR68167.
- H+ + NADH + trans-Dec-2-enoyl-[acyl-carrier protein] → Decanoyl-ACP (n-C10:0ACP) + NAD+ in the cytosol. enoyl-[acyl-carrier-protein] reductase (NADH) (n-C10:0) (EC 1.3.1.9), encoded by 6666666.58937.peg.1562. MetaNetX MNXR68768.
- Decanoyl-ACP (n-C10:0ACP) + H+ + Malonyl-[acyl-carrier protein] → 3-Oxododecanoyl-[acyl-carrier protein] + acyl carrier protein + CO2 in the cytosol. 3-oxoacyl-[acyl-carrier-protein] synthase (n-C12:0) (EC 2.3.1.41), encoded by (6666666.58937.peg.385 or 6666666.58937.peg.1464) and 6666666.58937.peg.502. MetaNetX MNXR81381.
- 3-Oxododecanoyl-[acyl-carrier protein] + H+ + NADPH ⇌ (R)-3-Hydroxydodecanoyl-[acyl-carrier protein] + NADP+ in the cytosol. 3-oxoacyl-[acyl-carrier-protein] reductase (n-C12:0) (EC 1.1.1.100), encoded by 6666666.58937.peg.495 or 6666666.58937.peg.930 or 6666666.58937.peg.494. MetaNetX MNXR68184.
- (R)-3-Hydroxydodecanoyl-[acyl-carrier protein] → H2O + trans-Dodec-2-enoyl-[acyl-carrier protein] in the cytosol. 3-hydroxyacyl-[acyl-carrier-protein] dehydratase (n-C12:0) (EC 4.2.1.59), encoded by 6666666.58937.peg.329. MetaNetX MNXR68168.
- H+ + NADH + trans-Dodec-2-enoyl-[acyl-carrier protein] → Dodecanoyl-ACP (n-C12:0ACP) + NAD+ in the cytosol. enoyl-[acyl-carrier-protein] reductase (NADH) (n-C12:0) (EC 1.3.1.9), encoded by 6666666.58937.peg.1562. MetaNetX MNXR68770.
- Dodecanoyl-ACP (n-C12:0ACP) + H+ + Malonyl-[acyl-carrier protein] → 3-Oxotetradecanoyl-[acyl-carrier protein] + acyl carrier protein + CO2 in the cytosol. 3-oxoacyl-[acyl-carrier-protein] synthase (n-C14:0) (EC 2.3.1.41), encoded by (6666666.58937.peg.385 or 6666666.58937.peg.1464) and 6666666.58937.peg.502. MetaNetX MNXR81382.
- 3-Oxotetradecanoyl-[acyl-carrier protein] + H+ + NADPH ⇌ (R)-3-Hydroxytetradecanoyl-[acyl-carrier protein] + NADP+ in the cytosol. 3-oxoacyl-[acyl-carrier-protein] reductase (n-C14:0) (EC 1.1.1.100), encoded by 6666666.58937.peg.495 or 6666666.58937.peg.930 or 6666666.58937.peg.494. MetaNetX MNXR68185.
- (R)-3-Hydroxytetradecanoyl-[acyl-carrier protein] → H2O + trans-Tetradec-2-enoyl-[acyl-carrier protein] in the cytosol. 3-hydroxyacyl-[acyl-carrier-protein] dehydratase (n-C14:0) (EC 4.2.1.59), encoded by 6666666.58937.peg.329. MetaNetX MNXR68170.
- H+ + NADH + trans-Tetradec-2-enoyl-[acyl-carrier protein] → Myristoyl-ACP (n-C14:0ACP) + NAD+ in the cytosol. enoyl-[acyl-carrier-protein] reductase (NADH) (n-C14:0) (EC 1.3.1.9), encoded by 6666666.58937.peg.1562. MetaNetX MNXR68773.
- H+ + Malonyl-[acyl-carrier protein] + Myristoyl-ACP (n-C14:0ACP) → 3-Oxohexadecanoyl-[acyl-carrier protein] + acyl carrier protein + CO2 in the cytosol. 3-oxoacyl-[acyl-carrier-protein] synthase (n-C16:0) (EC 2.3.1.41), encoded by (6666666.58937.peg.385 or 6666666.58937.peg.1464) and 6666666.58937.peg.502. MetaNetX MNXR81383.
- 3-Oxohexadecanoyl-[acyl-carrier protein] + H+ + NADPH ⇌ R-3-hydroxypalmitoyl-[acyl-carrier protein] + NADP+ in the cytosol. 3-oxoacyl-[acyl-carrier-protein] reductase (n-C16:0) (EC 1.1.1.100), encoded by 6666666.58937.peg.495 or 6666666.58937.peg.930 or 6666666.58937.peg.494. MetaNetX MNXR68186.
- R-3-hydroxypalmitoyl-[acyl-carrier protein] → H2O + trans-Hexadec-2-enoyl-[acyl-carrier protein] in the cytosol. 3-hydroxyacyl-[acyl-carrier-protein] dehydratase (n-C16:0) (EC 4.2.1.59), encoded by 6666666.58937.peg.329. MetaNetX MNXR68172.
- H+ + NADH + trans-Hexadec-2-enoyl-[acyl-carrier protein] → NAD+ + Palmitoyl-ACP (n-C16:0ACP) in the cytosol. enoyl-[acyl-carrier-protein] reductase (NADH) (n-C16:0) (EC 1.3.1.9), encoded by 6666666.58937.peg.1562. MetaNetX MNXR74372.
- H+ + Malonyl-[acyl-carrier protein] + Palmitoyl-ACP (n-C16:0ACP) → 3-Oxooctadecanoyl-[acyl-carrier protein] + acyl carrier protein + CO2 in the cytosol. 3-oxoacyl-[acyl-carrier-protein] synthase (n-C18:0) (EC 2.3.1.41), encoded by (6666666.58937.peg.385 or 6666666.58937.peg.1464) and 6666666.58937.peg.502. MetaNetX MNXR79893.
- 3-Oxooctadecanoyl-[acyl-carrier protein] + H+ + NADPH ⇌ (R)-3-Hydroxyoctadecanoyl-[acyl-carrier protein] + NADP+ in the cytosol. 3-oxoacyl-[acyl-carrier-protein] reductase (n-C18:0) (EC 1.1.1.100), encoded by 6666666.58937.peg.495 or 6666666.58937.peg.930 or 6666666.58937.peg.494. MetaNetX MNXR27735.
- (R)-3-Hydroxyoctadecanoyl-[acyl-carrier protein] → H2O + trans-octadec-2-enoyl-[acyl-carrier protein] in the cytosol. 3-hydroxyacyl-[acyl-carrier-protein] dehydratase (n-C18:0) (EC 4.2.1.59), encoded by 6666666.58937.peg.329. MetaNetX MNXR27736.
- H+ + NADH + trans-octadec-2-enoyl-[acyl-carrier protein] → NAD+ + Octadecanoyl-ACP (n-C18:0ACP) in the cytosol. enoyl-[acyl-carrier-protein] reductase (NADH) (n-C18:0) (EC 1.3.1.9), encoded by 6666666.58937.peg.1562. MetaNetX MNXR27738.

Genes: 6666666.58937.peg.329, 6666666.58937.peg.495, 6666666.58937.peg.930, 6666666.58937.peg.494, 6666666.58937.peg.385, 6666666.58937.peg.1464, 6666666.58937.peg.502, 6666666.58937.peg.1562, 6666666.58937.peg.1468, 6666666.58937.peg.1467